Path2Models BMID000000142617: Fatty acid elongation
Organism: Roseburia intestinalis M50/1
1 reaction and 1 gene.
The model assigns no subsystems; reactions are grouped by the KEGG pathway of their KEGG reaction, so a group may be only a fragment of its pathway. Arrows are two-way because the pipeline did not curate directions.

1. butanoyl-CoA:acetyl-CoA C-butanoyltransferase, EC 2.3.1.155, 2.3.1.16, 2.3.1.9
   CoA + 3-oxohexanoyl-CoA <=> acetyl-CoA(4-) + butanoyl-CoA  (intracellular)
   Genes: ROI_30650